DNA replication - Leuconostoc mesenteroides subsp. mesenteroides J18
KEGG pathway lmm03030
Organism: Leuconostoc mesenteroides subsp. mesenteroides J18 (Prokaryotes > Bacteria > Bacilli > Leuconostoc)
Derived from the reference map by orthology, which does not show that the pathway is active here.
Class: Genetic Information Processing > Replication and repair

A complex network of interacting proteins and enzymes is required for DNA replication. Generally, DNA replication follows a multistep enzymatic pathway. At the DNA replication fork, a DNA helicase (DnaB or MCM complex) precedes the DNA synthetic machinery and unwinds the duplex parental DNA in cooperation with the SSB or RPA. On the leading strand, replication occurs continuously in a 5 to 3 direction, whereas on the lagging strand, DNA replication occurs discontinuously by synthesis and joining of short Okazaki fragments. In prokaryotes, the leading strand replication apparatus consists of a DNA polymerase (pol III core), a sliding clamp (beta), and a clamp loader (gamma delta complex). The DNA primase (DnaG) is needed to form RNA primers. Normally, during replication of the lagging-strand DNA template, an RNA primer is removed either by an RNase H or by the 5 to 3 exonuclease activity of DNA pol I, and the DNA ligase joins the Okazaki fragments. In eukaryotes, three DNA polymerases (alpha, delta, and epsilon) have been identified. DNA primase forms a permanent complex with DNA polymerase alpha. PCNA and RFC function as a clamp and a clamp loader. FEN 1 and RNase H1 remove the RNA from the Okazaki fragments and DNA ligase I joins the DNA.

Genes
- MI1_06840: DNA polymerase III subunit alpha [K02342; EC 2.7.7.7]
- MI1_03555: DNA polymerase III subunit epsilon [K02337; EC 2.7.7.7]
- MI1_03135: DNA polymerase III [K03763; EC 2.7.7.7]
- MI1_01130: DNA polymerase III subunit gamma/tau [K02343; EC 2.7.7.7]
- MI1_01155: DNA polymerase III subunit delta [K02341; EC 2.7.7.7]
- MI1_07130: DNA polymerase III subunit delta [K02340; EC 2.7.7.7]
- MI1_00010: DNA polymerase III subunit beta [K02338; EC 2.7.7.7]
- MI1_08590: replicative DNA helicase [K02314; EC 5.6.2.3]
- MI1_05530: DNA primase [K02316; EC 2.7.7.101]
- MI1_08610: single-stranded DNA-binding protein [K03111]
- MI1_06035: RNase HI [K03469; EC 3.1.26.4]
- MI1_03510: ribonuclease HII [K03470; EC 3.1.26.4]
- MI1_07430: ribonuclease HIII [K03471; EC 3.1.26.4]
- MI1_03255: DNA polymerase I [K02335; EC 2.7.7.7]
- ligA (MI1_02550): aromatic ring-opening dioxygenase LigA [K01972; EC 6.5.1.2]
